One subsystem of ecModel (SysBioChalmers/EnzymeConstrained_humanModels), a genome-scale metabolic model of Homo sapiens: 742 reactions and 30 genes (part 2 of 4).

- 2.8935e-08 prot_O14880 [extracellular] + pmet_HMR_2106_REV [cytosol] → 17beta-estradiol-2,3-quinone [cytosol] + GSH [cytosol]. (reversible) (No7), encoded by MGST3.
- 2.8935e-08 prot_P78417 [extracellular] + pmet_HMR_2106_REV [cytosol] → 17beta-estradiol-2,3-quinone [cytosol] + GSH [cytosol]. (reversible) (No8), encoded by GSTO1.
- 2.8935e-08 prot_Q03013 [extracellular] + pmet_HMR_2106_REV [cytosol] → 17beta-estradiol-2,3-quinone [cytosol] + GSH [cytosol]. (reversible) (No9), encoded by GSTM4.
- 2.8935e-08 prot_O15217 [extracellular] + pmet_HMR_2106_REV [cytosol] → 17beta-estradiol-2,3-quinone [cytosol] + GSH [cytosol]. (reversible) (No10), encoded by GSTA4.
- 2.8935e-08 prot_Q9Y2Q3 [extracellular] + pmet_HMR_2106_REV [cytosol] → 17beta-estradiol-2,3-quinone [cytosol] + GSH [cytosol]. (reversible) (No11), encoded by GSTK1.
- 2.8935e-08 prot_P28161 [extracellular] + pmet_HMR_2106_REV [cytosol] → 17beta-estradiol-2,3-quinone [cytosol] + GSH [cytosol]. (reversible) (No12), encoded by GSTM2.
- 2.0276e-07 prot_Q9H4Y5 [extracellular] + pmet_HMR_2106 [cytosol] → 2-hydroxy-17beta-estradiol-4-S-glutathione [cytosol]. (No2), encoded by GSTO2.
- 2.0276e-07 prot_P09211 [extracellular] + pmet_HMR_2106 [cytosol] → 2-hydroxy-17beta-estradiol-4-S-glutathione [cytosol]. (No3), encoded by GSTP1.
- 2.0276e-07 prot_Q99735 [extracellular] + pmet_HMR_2106 [cytosol] → 2-hydroxy-17beta-estradiol-4-S-glutathione [cytosol]. (No4), encoded by MGST2.
- 2.0276e-07 prot_O43708 [extracellular] + pmet_HMR_2106 [cytosol] → 2-hydroxy-17beta-estradiol-4-S-glutathione [cytosol]. (No5), encoded by GSTZ1.
- 2.0276e-07 prot_P0CG30 [extracellular] + pmet_HMR_2106 [cytosol] → 2-hydroxy-17beta-estradiol-4-S-glutathione [cytosol]. (No6), encoded by GSTT2B.
- 2.0276e-07 prot_O14880 [extracellular] + pmet_HMR_2106 [cytosol] → 2-hydroxy-17beta-estradiol-4-S-glutathione [cytosol]. (No7), encoded by MGST3.
- 2.0276e-07 prot_P78417 [extracellular] + pmet_HMR_2106 [cytosol] → 2-hydroxy-17beta-estradiol-4-S-glutathione [cytosol]. (No8), encoded by GSTO1.
- 2.0276e-07 prot_Q03013 [extracellular] + pmet_HMR_2106 [cytosol] → 2-hydroxy-17beta-estradiol-4-S-glutathione [cytosol]. (No9), encoded by GSTM4.
- 2.0276e-07 prot_O15217 [extracellular] + pmet_HMR_2106 [cytosol] → 2-hydroxy-17beta-estradiol-4-S-glutathione [cytosol]. (No10), encoded by GSTA4.
- 2.0276e-07 prot_Q9Y2Q3 [extracellular] + pmet_HMR_2106 [cytosol] → 2-hydroxy-17beta-estradiol-4-S-glutathione [cytosol]. (No11), encoded by GSTK1.
- 2.0276e-07 prot_P28161 [extracellular] + pmet_HMR_2106 [cytosol] → 2-hydroxy-17beta-estradiol-4-S-glutathione [cytosol]. (No12), encoded by GSTM2.
- 2.8935e-08 prot_Q9H4Y5 [extracellular] + pmet_HMR_2095_REV [cytosol] → 17beta-estradiol-3,4-quinone [cytosol] + GSH [cytosol]. (reversible) (No2), encoded by GSTO2.
- 2.8935e-08 prot_P09211 [extracellular] + pmet_HMR_2095_REV [cytosol] → 17beta-estradiol-3,4-quinone [cytosol] + GSH [cytosol]. (reversible) (No3), encoded by GSTP1.
- 2.8935e-08 prot_Q99735 [extracellular] + pmet_HMR_2095_REV [cytosol] → 17beta-estradiol-3,4-quinone [cytosol] + GSH [cytosol]. (reversible) (No4), encoded by MGST2.
- 2.8935e-08 prot_O43708 [extracellular] + pmet_HMR_2095_REV [cytosol] → 17beta-estradiol-3,4-quinone [cytosol] + GSH [cytosol]. (reversible) (No5), encoded by GSTZ1.
- 2.8935e-08 prot_P0CG30 [extracellular] + pmet_HMR_2095_REV [cytosol] → 17beta-estradiol-3,4-quinone [cytosol] + GSH [cytosol]. (reversible) (No6), encoded by GSTT2B.
- 2.8935e-08 prot_O14880 [extracellular] + pmet_HMR_2095_REV [cytosol] → 17beta-estradiol-3,4-quinone [cytosol] + GSH [cytosol]. (reversible) (No7), encoded by MGST3.
- 2.8935e-08 prot_P78417 [extracellular] + pmet_HMR_2095_REV [cytosol] → 17beta-estradiol-3,4-quinone [cytosol] + GSH [cytosol]. (reversible) (No8), encoded by GSTO1.
- 2.8935e-08 prot_Q03013 [extracellular] + pmet_HMR_2095_REV [cytosol] → 17beta-estradiol-3,4-quinone [cytosol] + GSH [cytosol]. (reversible) (No9), encoded by GSTM4.
- 2.8935e-08 prot_O15217 [extracellular] + pmet_HMR_2095_REV [cytosol] → 17beta-estradiol-3,4-quinone [cytosol] + GSH [cytosol]. (reversible) (No10), encoded by GSTA4.
- 2.8935e-08 prot_Q9Y2Q3 [extracellular] + pmet_HMR_2095_REV [cytosol] → 17beta-estradiol-3,4-quinone [cytosol] + GSH [cytosol]. (reversible) (No11), encoded by GSTK1.
- 2.8935e-08 prot_P28161 [extracellular] + pmet_HMR_2095_REV [cytosol] → 17beta-estradiol-3,4-quinone [cytosol] + GSH [cytosol]. (reversible) (No12), encoded by GSTM2.
- 2.0276e-07 prot_Q9H4Y5 [extracellular] + pmet_HMR_2095 [cytosol] → 4-hydroxy-17beta-estradiol-2-S-glutathione [cytosol]. (No2), encoded by GSTO2.
- 2.0276e-07 prot_P09211 [extracellular] + pmet_HMR_2095 [cytosol] → 4-hydroxy-17beta-estradiol-2-S-glutathione [cytosol]. (No3), encoded by GSTP1.
- 2.0276e-07 prot_Q99735 [extracellular] + pmet_HMR_2095 [cytosol] → 4-hydroxy-17beta-estradiol-2-S-glutathione [cytosol]. (No4), encoded by MGST2.
- 2.0276e-07 prot_O43708 [extracellular] + pmet_HMR_2095 [cytosol] → 4-hydroxy-17beta-estradiol-2-S-glutathione [cytosol]. (No5), encoded by GSTZ1.
- 2.0276e-07 prot_P0CG30 [extracellular] + pmet_HMR_2095 [cytosol] → 4-hydroxy-17beta-estradiol-2-S-glutathione [cytosol]. (No6), encoded by GSTT2B.
- 2.0276e-07 prot_O14880 [extracellular] + pmet_HMR_2095 [cytosol] → 4-hydroxy-17beta-estradiol-2-S-glutathione [cytosol]. (No7), encoded by MGST3.
- 2.0276e-07 prot_P78417 [extracellular] + pmet_HMR_2095 [cytosol] → 4-hydroxy-17beta-estradiol-2-S-glutathione [cytosol]. (No8), encoded by GSTO1.
- 2.0276e-07 prot_Q03013 [extracellular] + pmet_HMR_2095 [cytosol] → 4-hydroxy-17beta-estradiol-2-S-glutathione [cytosol]. (No9), encoded by GSTM4.
- 2.0276e-07 prot_O15217 [extracellular] + pmet_HMR_2095 [cytosol] → 4-hydroxy-17beta-estradiol-2-S-glutathione [cytosol]. (No10), encoded by GSTA4.
- 2.0276e-07 prot_Q9Y2Q3 [extracellular] + pmet_HMR_2095 [cytosol] → 4-hydroxy-17beta-estradiol-2-S-glutathione [cytosol]. (No11), encoded by GSTK1.
- 2.0276e-07 prot_P28161 [extracellular] + pmet_HMR_2095 [cytosol] → 4-hydroxy-17beta-estradiol-2-S-glutathione [cytosol]. (No12), encoded by GSTM2.
- 2.8935e-08 prot_Q9H4Y5 [extracellular] + pmet_HMR_2072 [cytosol] → estrone-2,3-quinone [cytosol] + GSH [cytosol]. (No2), encoded by GSTO2.
- 2.8935e-08 prot_P09211 [extracellular] + pmet_HMR_2072 [cytosol] → estrone-2,3-quinone [cytosol] + GSH [cytosol]. (No3), encoded by GSTP1.
- 2.8935e-08 prot_Q99735 [extracellular] + pmet_HMR_2072 [cytosol] → estrone-2,3-quinone [cytosol] + GSH [cytosol]. (No4), encoded by MGST2.
- 2.8935e-08 prot_O43708 [extracellular] + pmet_HMR_2072 [cytosol] → estrone-2,3-quinone [cytosol] + GSH [cytosol]. (No5), encoded by GSTZ1.
- 2.8935e-08 prot_P0CG30 [extracellular] + pmet_HMR_2072 [cytosol] → estrone-2,3-quinone [cytosol] + GSH [cytosol]. (No6), encoded by GSTT2B.
- 2.8935e-08 prot_O14880 [extracellular] + pmet_HMR_2072 [cytosol] → estrone-2,3-quinone [cytosol] + GSH [cytosol]. (No7), encoded by MGST3.
- 2.8935e-08 prot_P78417 [extracellular] + pmet_HMR_2072 [cytosol] → estrone-2,3-quinone [cytosol] + GSH [cytosol]. (No8), encoded by GSTO1.
- 2.8935e-08 prot_Q03013 [extracellular] + pmet_HMR_2072 [cytosol] → estrone-2,3-quinone [cytosol] + GSH [cytosol]. (No9), encoded by GSTM4.
- 2.8935e-08 prot_O15217 [extracellular] + pmet_HMR_2072 [cytosol] → estrone-2,3-quinone [cytosol] + GSH [cytosol]. (No10), encoded by GSTA4.
- 2.8935e-08 prot_Q9Y2Q3 [extracellular] + pmet_HMR_2072 [cytosol] → estrone-2,3-quinone [cytosol] + GSH [cytosol]. (No11), encoded by GSTK1.
- 2.8935e-08 prot_P28161 [extracellular] + pmet_HMR_2072 [cytosol] → estrone-2,3-quinone [cytosol] + GSH [cytosol]. (No12), encoded by GSTM2.
- 2.0276e-07 prot_Q9H4Y5 [extracellular] + pmet_HMR_2072_REV [cytosol] → 2-hydroxyestrone-4-S-glutathione [cytosol]. (reversible) (No2), encoded by GSTO2.
- 2.0276e-07 prot_P09211 [extracellular] + pmet_HMR_2072_REV [cytosol] → 2-hydroxyestrone-4-S-glutathione [cytosol]. (reversible) (No3), encoded by GSTP1.
- 2.0276e-07 prot_Q99735 [extracellular] + pmet_HMR_2072_REV [cytosol] → 2-hydroxyestrone-4-S-glutathione [cytosol]. (reversible) (No4), encoded by MGST2.
- 2.0276e-07 prot_O43708 [extracellular] + pmet_HMR_2072_REV [cytosol] → 2-hydroxyestrone-4-S-glutathione [cytosol]. (reversible) (No5), encoded by GSTZ1.
- 2.0276e-07 prot_P0CG30 [extracellular] + pmet_HMR_2072_REV [cytosol] → 2-hydroxyestrone-4-S-glutathione [cytosol]. (reversible) (No6), encoded by GSTT2B.
- 2.0276e-07 prot_O14880 [extracellular] + pmet_HMR_2072_REV [cytosol] → 2-hydroxyestrone-4-S-glutathione [cytosol]. (reversible) (No7), encoded by MGST3.
- 2.0276e-07 prot_P78417 [extracellular] + pmet_HMR_2072_REV [cytosol] → 2-hydroxyestrone-4-S-glutathione [cytosol]. (reversible) (No8), encoded by GSTO1.
- 2.0276e-07 prot_Q03013 [extracellular] + pmet_HMR_2072_REV [cytosol] → 2-hydroxyestrone-4-S-glutathione [cytosol]. (reversible) (No9), encoded by GSTM4.
- 2.0276e-07 prot_O15217 [extracellular] + pmet_HMR_2072_REV [cytosol] → 2-hydroxyestrone-4-S-glutathione [cytosol]. (reversible) (No10), encoded by GSTA4.
- 2.0276e-07 prot_Q9Y2Q3 [extracellular] + pmet_HMR_2072_REV [cytosol] → 2-hydroxyestrone-4-S-glutathione [cytosol]. (reversible) (No11), encoded by GSTK1.
- 2.0276e-07 prot_P28161 [extracellular] + pmet_HMR_2072_REV [cytosol] → 2-hydroxyestrone-4-S-glutathione [cytosol]. (reversible) (No12), encoded by GSTM2.
- 2.8935e-08 prot_Q9H4Y5 [extracellular] + pmet_HMR_2068 [cytosol] → estrone-2,3-quinone [cytosol] + GSH [cytosol]. (No2), encoded by GSTO2.
- 2.8935e-08 prot_P09211 [extracellular] + pmet_HMR_2068 [cytosol] → estrone-2,3-quinone [cytosol] + GSH [cytosol]. (No3), encoded by GSTP1.
- 2.8935e-08 prot_Q99735 [extracellular] + pmet_HMR_2068 [cytosol] → estrone-2,3-quinone [cytosol] + GSH [cytosol]. (No4), encoded by MGST2.
- 2.8935e-08 prot_O43708 [extracellular] + pmet_HMR_2068 [cytosol] → estrone-2,3-quinone [cytosol] + GSH [cytosol]. (No5), encoded by GSTZ1.
- 2.8935e-08 prot_P0CG30 [extracellular] + pmet_HMR_2068 [cytosol] → estrone-2,3-quinone [cytosol] + GSH [cytosol]. (No6), encoded by GSTT2B.
- 2.8935e-08 prot_O14880 [extracellular] + pmet_HMR_2068 [cytosol] → estrone-2,3-quinone [cytosol] + GSH [cytosol]. (No7), encoded by MGST3.
- 2.8935e-08 prot_P78417 [extracellular] + pmet_HMR_2068 [cytosol] → estrone-2,3-quinone [cytosol] + GSH [cytosol]. (No8), encoded by GSTO1.
- 2.8935e-08 prot_Q03013 [extracellular] + pmet_HMR_2068 [cytosol] → estrone-2,3-quinone [cytosol] + GSH [cytosol]. (No9), encoded by GSTM4.
- 2.8935e-08 prot_O15217 [extracellular] + pmet_HMR_2068 [cytosol] → estrone-2,3-quinone [cytosol] + GSH [cytosol]. (No10), encoded by GSTA4.
- 2.8935e-08 prot_Q9Y2Q3 [extracellular] + pmet_HMR_2068 [cytosol] → estrone-2,3-quinone [cytosol] + GSH [cytosol]. (No11), encoded by GSTK1.
- 2.8935e-08 prot_P28161 [extracellular] + pmet_HMR_2068 [cytosol] → estrone-2,3-quinone [cytosol] + GSH [cytosol]. (No12), encoded by GSTM2.
- 2-hydroxyestrone-1-S-glutathione → pmet_HMR_2069 in the mitochondria. (arm), encoded by MGST1 or GSTO2 or GSTP1 or MGST2 or GSTT2 or GSTZ1 or GSTT2B or MGST3 or GSTO1 or GSTM4 or GSTA4 or GSTK1 or GSTM2.
- 2.8935e-08 prot_P10620 [extracellular] + pmet_HMR_2069 [mitochondria] → estrone-2,3-quinone [mitochondria] + GSH [mitochondria]. (No1), encoded by MGST1.
- estrone-2,3-quinone + GSH → pmet_HMR_2069_REV in the mitochondria. (reversible) (arm), encoded by MGST1 or GSTO2 or GSTP1 or MGST2 or GSTT2 or GSTZ1 or GSTT2B or MGST3 or GSTO1 or GSTM4 or GSTA4 or GSTK1 or GSTM2.
- 2.0276e-07 prot_P10620 [extracellular] + pmet_HMR_2069_REV [mitochondria] → 2-hydroxyestrone-1-S-glutathione [mitochondria]. (reversible) (No1), encoded by MGST1.
- 2.0276e-07 prot_Q9H4Y5 [extracellular] + pmet_HMR_2069_REV [mitochondria] → 2-hydroxyestrone-1-S-glutathione [mitochondria]. (reversible) (No2), encoded by GSTO2.
- 2.0276e-07 prot_P09211 [extracellular] + pmet_HMR_2069_REV [mitochondria] → 2-hydroxyestrone-1-S-glutathione [mitochondria]. (reversible) (No3), encoded by GSTP1.
- 2.0276e-07 prot_Q99735 [extracellular] + pmet_HMR_2069_REV [mitochondria] → 2-hydroxyestrone-1-S-glutathione [mitochondria]. (reversible) (No4), encoded by MGST2.
- 2.0276e-07 prot_O43708 [extracellular] + pmet_HMR_2069_REV [mitochondria] → 2-hydroxyestrone-1-S-glutathione [mitochondria]. (reversible) (No5), encoded by GSTZ1.
- 2.0276e-07 prot_P0CG30 [extracellular] + pmet_HMR_2069_REV [mitochondria] → 2-hydroxyestrone-1-S-glutathione [mitochondria]. (reversible) (No6), encoded by GSTT2B.
- 2.0276e-07 prot_O14880 [extracellular] + pmet_HMR_2069_REV [mitochondria] → 2-hydroxyestrone-1-S-glutathione [mitochondria]. (reversible) (No7), encoded by MGST3.
- 2.0276e-07 prot_P78417 [extracellular] + pmet_HMR_2069_REV [mitochondria] → 2-hydroxyestrone-1-S-glutathione [mitochondria]. (reversible) (No8), encoded by GSTO1.
- 2.0276e-07 prot_Q03013 [extracellular] + pmet_HMR_2069_REV [mitochondria] → 2-hydroxyestrone-1-S-glutathione [mitochondria]. (reversible) (No9), encoded by GSTM4.
- 2.0276e-07 prot_O15217 [extracellular] + pmet_HMR_2069_REV [mitochondria] → 2-hydroxyestrone-1-S-glutathione [mitochondria]. (reversible) (No10), encoded by GSTA4.
- 2.0276e-07 prot_Q9Y2Q3 [extracellular] + pmet_HMR_2069_REV [mitochondria] → 2-hydroxyestrone-1-S-glutathione [mitochondria]. (reversible) (No11), encoded by GSTK1.
- 2.0276e-07 prot_P28161 [extracellular] + pmet_HMR_2069_REV [mitochondria] → 2-hydroxyestrone-1-S-glutathione [mitochondria]. (reversible) (No12), encoded by GSTM2.
- estrone-2,3-quinone + GSH → pmet_HMR_2073_REV in the mitochondria. (reversible) (arm), encoded by MGST1 or GSTO2 or GSTP1 or MGST2 or GSTT2 or GSTZ1 or GSTT2B or MGST3 or GSTO1 or GSTM4 or GSTA4 or GSTK1 or GSTM2.
- 2.0276e-07 prot_P10620 [extracellular] + pmet_HMR_2073_REV [mitochondria] → 2-hydroxyestrone-4-S-glutathione [mitochondria]. (reversible) (No1), encoded by MGST1.
- 2-hydroxyestrone-4-S-glutathione → pmet_HMR_2073 in the mitochondria. (arm), encoded by MGST1 or GSTO2 or GSTP1 or MGST2 or GSTT2 or GSTZ1 or GSTT2B or MGST3 or GSTO1 or GSTM4 or GSTA4 or GSTK1 or GSTM2.
- 2.8935e-08 prot_P10620 [extracellular] + pmet_HMR_2073 [mitochondria] → estrone-2,3-quinone [mitochondria] + GSH [mitochondria]. (No1), encoded by MGST1.
- 17beta-estradiol-3,4-quinone + GSH → pmet_HMR_2096 in the mitochondria. (arm), encoded by MGST1 or GSTO2 or GSTP1 or MGST2 or GSTT2 or GSTZ1 or GSTT2B or MGST3 or GSTO1 or GSTM4 or GSTA4 or GSTK1 or GSTM2.
- 2.0276e-07 prot_P10620 [extracellular] + pmet_HMR_2096 [mitochondria] → 4-hydroxy-17beta-estradiol-2-S-glutathione [mitochondria]. (No1), encoded by MGST1.
- 4-hydroxy-17beta-estradiol-2-S-glutathione → pmet_HMR_2096_REV in the mitochondria. (reversible) (arm), encoded by MGST1 or GSTO2 or GSTP1 or MGST2 or GSTT2 or GSTZ1 or GSTT2B or MGST3 or GSTO1 or GSTM4 or GSTA4 or GSTK1 or GSTM2.
- 2.8935e-08 prot_P10620 [extracellular] + pmet_HMR_2096_REV [mitochondria] → 17beta-estradiol-3,4-quinone [mitochondria] + GSH [mitochondria]. (reversible) (No1), encoded by MGST1.
- 17beta-estradiol-2,3-quinone + GSH → pmet_HMR_2107 in the mitochondria. (arm), encoded by MGST1 or GSTO2 or GSTP1 or MGST2 or GSTT2 or GSTZ1 or GSTT2B or MGST3 or GSTO1 or GSTM4 or GSTA4 or GSTK1 or GSTM2.
- 2.0276e-07 prot_P10620 [extracellular] + pmet_HMR_2107 [mitochondria] → 2-hydroxy-17beta-estradiol-4-S-glutathione [mitochondria]. (No1), encoded by MGST1.
- 2-hydroxy-17beta-estradiol-4-S-glutathione → pmet_HMR_2107_REV in the mitochondria. (reversible) (arm), encoded by MGST1 or GSTO2 or GSTP1 or MGST2 or GSTT2 or GSTZ1 or GSTT2B or MGST3 or GSTO1 or GSTM4 or GSTA4 or GSTK1 or GSTM2.
- 2.8935e-08 prot_P10620 [extracellular] + pmet_HMR_2107_REV [mitochondria] → 17beta-estradiol-2,3-quinone [mitochondria] + GSH [mitochondria]. (reversible) (No1), encoded by MGST1.
- 17beta-estradiol-2,3-quinone + GSH → pmet_HMR_2111 in the mitochondria. (arm), encoded by MGST1 or GSTO2 or GSTP1 or MGST2 or GSTT2 or GSTZ1 or GSTT2B or MGST3 or GSTO1 or GSTM4 or GSTA4 or GSTK1 or GSTM2.
- 2.0276e-07 prot_P10620 [extracellular] + pmet_HMR_2111 [mitochondria] → 2-hydroxy-17beta-estradiol-1-S-glutathione [mitochondria]. (No1), encoded by MGST1.
- 2-hydroxy-17beta-estradiol-1-S-glutathione → pmet_HMR_2111_REV in the mitochondria. (reversible) (arm), encoded by MGST1 or GSTO2 or GSTP1 or MGST2 or GSTT2 or GSTZ1 or GSTT2B or MGST3 or GSTO1 or GSTM4 or GSTA4 or GSTK1 or GSTM2.
- 2.8935e-08 prot_P10620 [extracellular] + pmet_HMR_2111_REV [mitochondria] → 17beta-estradiol-2,3-quinone [mitochondria] + GSH [mitochondria]. (reversible) (No1), encoded by MGST1.
- estrone-3,4-quinone + GSH → pmet_HMR_2084_REV in the mitochondria. (reversible) (arm), encoded by MGST1 or GSTO2 or GSTP1 or MGST2 or GSTT2 or GSTZ1 or GSTT2B or MGST3 or GSTO1 or GSTM4 or GSTA4 or GSTK1 or GSTM2.
- 2.0276e-07 prot_P10620 [extracellular] + pmet_HMR_2084_REV [mitochondria] → 4-hydroxyestrone-2-S-glutathione [mitochondria]. (reversible) (No1), encoded by MGST1.
- 4-hydroxyestrone-2-S-glutathione → pmet_HMR_2084 in the mitochondria. (arm), encoded by MGST1 or GSTO2 or GSTP1 or MGST2 or GSTT2 or GSTZ1 or GSTT2B or MGST3 or GSTO1 or GSTM4 or GSTA4 or GSTK1 or GSTM2.
- 2.8935e-08 prot_P10620 [extracellular] + pmet_HMR_2084 [mitochondria] → estrone-3,4-quinone [mitochondria] + GSH [mitochondria]. (No1), encoded by MGST1.
- 2.8935e-08 prot_Q9H4Y5 [extracellular] + pmet_HMR_2084 [mitochondria] → estrone-3,4-quinone [mitochondria] + GSH [mitochondria]. (No2), encoded by GSTO2.
- 2.8935e-08 prot_P09211 [extracellular] + pmet_HMR_2084 [mitochondria] → estrone-3,4-quinone [mitochondria] + GSH [mitochondria]. (No3), encoded by GSTP1.
- 2.8935e-08 prot_Q99735 [extracellular] + pmet_HMR_2084 [mitochondria] → estrone-3,4-quinone [mitochondria] + GSH [mitochondria]. (No4), encoded by MGST2.
- 2.8935e-08 prot_O43708 [extracellular] + pmet_HMR_2084 [mitochondria] → estrone-3,4-quinone [mitochondria] + GSH [mitochondria]. (No5), encoded by GSTZ1.
- 2.8935e-08 prot_P0CG30 [extracellular] + pmet_HMR_2084 [mitochondria] → estrone-3,4-quinone [mitochondria] + GSH [mitochondria]. (No6), encoded by GSTT2B.
- 2.8935e-08 prot_O14880 [extracellular] + pmet_HMR_2084 [mitochondria] → estrone-3,4-quinone [mitochondria] + GSH [mitochondria]. (No7), encoded by MGST3.
- 2.8935e-08 prot_P78417 [extracellular] + pmet_HMR_2084 [mitochondria] → estrone-3,4-quinone [mitochondria] + GSH [mitochondria]. (No8), encoded by GSTO1.
- 2.8935e-08 prot_Q03013 [extracellular] + pmet_HMR_2084 [mitochondria] → estrone-3,4-quinone [mitochondria] + GSH [mitochondria]. (No9), encoded by GSTM4.
- 2.8935e-08 prot_O15217 [extracellular] + pmet_HMR_2084 [mitochondria] → estrone-3,4-quinone [mitochondria] + GSH [mitochondria]. (No10), encoded by GSTA4.
- 2.8935e-08 prot_Q9Y2Q3 [extracellular] + pmet_HMR_2084 [mitochondria] → estrone-3,4-quinone [mitochondria] + GSH [mitochondria]. (No11), encoded by GSTK1.
- 2.8935e-08 prot_P28161 [extracellular] + pmet_HMR_2084 [mitochondria] → estrone-3,4-quinone [mitochondria] + GSH [mitochondria]. (No12), encoded by GSTM2.
- 2.0276e-07 prot_Q9H4Y5 [extracellular] + pmet_HMR_2084_REV [mitochondria] → 4-hydroxyestrone-2-S-glutathione [mitochondria]. (reversible) (No2), encoded by GSTO2.
- 2.0276e-07 prot_P09211 [extracellular] + pmet_HMR_2084_REV [mitochondria] → 4-hydroxyestrone-2-S-glutathione [mitochondria]. (reversible) (No3), encoded by GSTP1.
- 2.0276e-07 prot_Q99735 [extracellular] + pmet_HMR_2084_REV [mitochondria] → 4-hydroxyestrone-2-S-glutathione [mitochondria]. (reversible) (No4), encoded by MGST2.
- 2.0276e-07 prot_O43708 [extracellular] + pmet_HMR_2084_REV [mitochondria] → 4-hydroxyestrone-2-S-glutathione [mitochondria]. (reversible) (No5), encoded by GSTZ1.
- 2.0276e-07 prot_P0CG30 [extracellular] + pmet_HMR_2084_REV [mitochondria] → 4-hydroxyestrone-2-S-glutathione [mitochondria]. (reversible) (No6), encoded by GSTT2B.
- 2.0276e-07 prot_O14880 [extracellular] + pmet_HMR_2084_REV [mitochondria] → 4-hydroxyestrone-2-S-glutathione [mitochondria]. (reversible) (No7), encoded by MGST3.
- 2.0276e-07 prot_P78417 [extracellular] + pmet_HMR_2084_REV [mitochondria] → 4-hydroxyestrone-2-S-glutathione [mitochondria]. (reversible) (No8), encoded by GSTO1.
- 2.0276e-07 prot_Q03013 [extracellular] + pmet_HMR_2084_REV [mitochondria] → 4-hydroxyestrone-2-S-glutathione [mitochondria]. (reversible) (No9), encoded by GSTM4.
- 2.0276e-07 prot_O15217 [extracellular] + pmet_HMR_2084_REV [mitochondria] → 4-hydroxyestrone-2-S-glutathione [mitochondria]. (reversible) (No10), encoded by GSTA4.
- 2.0276e-07 prot_Q9Y2Q3 [extracellular] + pmet_HMR_2084_REV [mitochondria] → 4-hydroxyestrone-2-S-glutathione [mitochondria]. (reversible) (No11), encoded by GSTK1.
- 2.0276e-07 prot_P28161 [extracellular] + pmet_HMR_2084_REV [mitochondria] → 4-hydroxyestrone-2-S-glutathione [mitochondria]. (reversible) (No12), encoded by GSTM2.
- 2.8935e-08 prot_Q9H4Y5 [extracellular] + pmet_HMR_2111_REV [mitochondria] → 17beta-estradiol-2,3-quinone [mitochondria] + GSH [mitochondria]. (reversible) (No2), encoded by GSTO2.
- 2.8935e-08 prot_P09211 [extracellular] + pmet_HMR_2111_REV [mitochondria] → 17beta-estradiol-2,3-quinone [mitochondria] + GSH [mitochondria]. (reversible) (No3), encoded by GSTP1.
- 2.8935e-08 prot_Q99735 [extracellular] + pmet_HMR_2111_REV [mitochondria] → 17beta-estradiol-2,3-quinone [mitochondria] + GSH [mitochondria]. (reversible) (No4), encoded by MGST2.
- 2.8935e-08 prot_O43708 [extracellular] + pmet_HMR_2111_REV [mitochondria] → 17beta-estradiol-2,3-quinone [mitochondria] + GSH [mitochondria]. (reversible) (No5), encoded by GSTZ1.
- 2.8935e-08 prot_P0CG30 [extracellular] + pmet_HMR_2111_REV [mitochondria] → 17beta-estradiol-2,3-quinone [mitochondria] + GSH [mitochondria]. (reversible) (No6), encoded by GSTT2B.
- 2.8935e-08 prot_O14880 [extracellular] + pmet_HMR_2111_REV [mitochondria] → 17beta-estradiol-2,3-quinone [mitochondria] + GSH [mitochondria]. (reversible) (No7), encoded by MGST3.
- 2.8935e-08 prot_P78417 [extracellular] + pmet_HMR_2111_REV [mitochondria] → 17beta-estradiol-2,3-quinone [mitochondria] + GSH [mitochondria]. (reversible) (No8), encoded by GSTO1.
- 2.8935e-08 prot_Q03013 [extracellular] + pmet_HMR_2111_REV [mitochondria] → 17beta-estradiol-2,3-quinone [mitochondria] + GSH [mitochondria]. (reversible) (No9), encoded by GSTM4.
- 2.8935e-08 prot_O15217 [extracellular] + pmet_HMR_2111_REV [mitochondria] → 17beta-estradiol-2,3-quinone [mitochondria] + GSH [mitochondria]. (reversible) (No10), encoded by GSTA4.
- 2.8935e-08 prot_Q9Y2Q3 [extracellular] + pmet_HMR_2111_REV [mitochondria] → 17beta-estradiol-2,3-quinone [mitochondria] + GSH [mitochondria]. (reversible) (No11), encoded by GSTK1.
- 2.8935e-08 prot_P28161 [extracellular] + pmet_HMR_2111_REV [mitochondria] → 17beta-estradiol-2,3-quinone [mitochondria] + GSH [mitochondria]. (reversible) (No12), encoded by GSTM2.
- 2.0276e-07 prot_Q9H4Y5 [extracellular] + pmet_HMR_2111 [mitochondria] → 2-hydroxy-17beta-estradiol-1-S-glutathione [mitochondria]. (No2), encoded by GSTO2.
- 2.0276e-07 prot_P09211 [extracellular] + pmet_HMR_2111 [mitochondria] → 2-hydroxy-17beta-estradiol-1-S-glutathione [mitochondria]. (No3), encoded by GSTP1.
- 2.0276e-07 prot_Q99735 [extracellular] + pmet_HMR_2111 [mitochondria] → 2-hydroxy-17beta-estradiol-1-S-glutathione [mitochondria]. (No4), encoded by MGST2.
- 2.0276e-07 prot_O43708 [extracellular] + pmet_HMR_2111 [mitochondria] → 2-hydroxy-17beta-estradiol-1-S-glutathione [mitochondria]. (No5), encoded by GSTZ1.
- 2.0276e-07 prot_P0CG30 [extracellular] + pmet_HMR_2111 [mitochondria] → 2-hydroxy-17beta-estradiol-1-S-glutathione [mitochondria]. (No6), encoded by GSTT2B.
- 2.0276e-07 prot_O14880 [extracellular] + pmet_HMR_2111 [mitochondria] → 2-hydroxy-17beta-estradiol-1-S-glutathione [mitochondria]. (No7), encoded by MGST3.
- 2.0276e-07 prot_P78417 [extracellular] + pmet_HMR_2111 [mitochondria] → 2-hydroxy-17beta-estradiol-1-S-glutathione [mitochondria]. (No8), encoded by GSTO1.
- 2.0276e-07 prot_Q03013 [extracellular] + pmet_HMR_2111 [mitochondria] → 2-hydroxy-17beta-estradiol-1-S-glutathione [mitochondria]. (No9), encoded by GSTM4.
- 2.0276e-07 prot_O15217 [extracellular] + pmet_HMR_2111 [mitochondria] → 2-hydroxy-17beta-estradiol-1-S-glutathione [mitochondria]. (No10), encoded by GSTA4.
- 2.0276e-07 prot_Q9Y2Q3 [extracellular] + pmet_HMR_2111 [mitochondria] → 2-hydroxy-17beta-estradiol-1-S-glutathione [mitochondria]. (No11), encoded by GSTK1.
- 2.0276e-07 prot_P28161 [extracellular] + pmet_HMR_2111 [mitochondria] → 2-hydroxy-17beta-estradiol-1-S-glutathione [mitochondria]. (No12), encoded by GSTM2.
- 2.8935e-08 prot_Q9H4Y5 [extracellular] + pmet_HMR_2107_REV [mitochondria] → 17beta-estradiol-2,3-quinone [mitochondria] + GSH [mitochondria]. (reversible) (No2), encoded by GSTO2.
- 2.8935e-08 prot_P09211 [extracellular] + pmet_HMR_2107_REV [mitochondria] → 17beta-estradiol-2,3-quinone [mitochondria] + GSH [mitochondria]. (reversible) (No3), encoded by GSTP1.
- 2.8935e-08 prot_Q99735 [extracellular] + pmet_HMR_2107_REV [mitochondria] → 17beta-estradiol-2,3-quinone [mitochondria] + GSH [mitochondria]. (reversible) (No4), encoded by MGST2.
- 2.8935e-08 prot_O43708 [extracellular] + pmet_HMR_2107_REV [mitochondria] → 17beta-estradiol-2,3-quinone [mitochondria] + GSH [mitochondria]. (reversible) (No5), encoded by GSTZ1.
- 2.8935e-08 prot_P0CG30 [extracellular] + pmet_HMR_2107_REV [mitochondria] → 17beta-estradiol-2,3-quinone [mitochondria] + GSH [mitochondria]. (reversible) (No6), encoded by GSTT2B.
- 2.8935e-08 prot_O14880 [extracellular] + pmet_HMR_2107_REV [mitochondria] → 17beta-estradiol-2,3-quinone [mitochondria] + GSH [mitochondria]. (reversible) (No7), encoded by MGST3.
- 2.8935e-08 prot_P78417 [extracellular] + pmet_HMR_2107_REV [mitochondria] → 17beta-estradiol-2,3-quinone [mitochondria] + GSH [mitochondria]. (reversible) (No8), encoded by GSTO1.
- 2.8935e-08 prot_Q03013 [extracellular] + pmet_HMR_2107_REV [mitochondria] → 17beta-estradiol-2,3-quinone [mitochondria] + GSH [mitochondria]. (reversible) (No9), encoded by GSTM4.
- 2.8935e-08 prot_O15217 [extracellular] + pmet_HMR_2107_REV [mitochondria] → 17beta-estradiol-2,3-quinone [mitochondria] + GSH [mitochondria]. (reversible) (No10), encoded by GSTA4.
- 2.8935e-08 prot_Q9Y2Q3 [extracellular] + pmet_HMR_2107_REV [mitochondria] → 17beta-estradiol-2,3-quinone [mitochondria] + GSH [mitochondria]. (reversible) (No11), encoded by GSTK1.
- 2.8935e-08 prot_P28161 [extracellular] + pmet_HMR_2107_REV [mitochondria] → 17beta-estradiol-2,3-quinone [mitochondria] + GSH [mitochondria]. (reversible) (No12), encoded by GSTM2.
- 2.0276e-07 prot_Q9H4Y5 [extracellular] + pmet_HMR_2107 [mitochondria] → 2-hydroxy-17beta-estradiol-4-S-glutathione [mitochondria]. (No2), encoded by GSTO2.
- 2.0276e-07 prot_P09211 [extracellular] + pmet_HMR_2107 [mitochondria] → 2-hydroxy-17beta-estradiol-4-S-glutathione [mitochondria]. (No3), encoded by GSTP1.
- 2.0276e-07 prot_Q99735 [extracellular] + pmet_HMR_2107 [mitochondria] → 2-hydroxy-17beta-estradiol-4-S-glutathione [mitochondria]. (No4), encoded by MGST2.
- 2.0276e-07 prot_O43708 [extracellular] + pmet_HMR_2107 [mitochondria] → 2-hydroxy-17beta-estradiol-4-S-glutathione [mitochondria]. (No5), encoded by GSTZ1.
- 2.0276e-07 prot_P0CG30 [extracellular] + pmet_HMR_2107 [mitochondria] → 2-hydroxy-17beta-estradiol-4-S-glutathione [mitochondria]. (No6), encoded by GSTT2B.
- 2.0276e-07 prot_O14880 [extracellular] + pmet_HMR_2107 [mitochondria] → 2-hydroxy-17beta-estradiol-4-S-glutathione [mitochondria]. (No7), encoded by MGST3.
- 2.0276e-07 prot_P78417 [extracellular] + pmet_HMR_2107 [mitochondria] → 2-hydroxy-17beta-estradiol-4-S-glutathione [mitochondria]. (No8), encoded by GSTO1.
- 2.0276e-07 prot_Q03013 [extracellular] + pmet_HMR_2107 [mitochondria] → 2-hydroxy-17beta-estradiol-4-S-glutathione [mitochondria]. (No9), encoded by GSTM4.
- 2.0276e-07 prot_O15217 [extracellular] + pmet_HMR_2107 [mitochondria] → 2-hydroxy-17beta-estradiol-4-S-glutathione [mitochondria]. (No10), encoded by GSTA4.
- 2.0276e-07 prot_Q9Y2Q3 [extracellular] + pmet_HMR_2107 [mitochondria] → 2-hydroxy-17beta-estradiol-4-S-glutathione [mitochondria]. (No11), encoded by GSTK1.
- 2.0276e-07 prot_P28161 [extracellular] + pmet_HMR_2107 [mitochondria] → 2-hydroxy-17beta-estradiol-4-S-glutathione [mitochondria]. (No12), encoded by GSTM2.
- 2.8935e-08 prot_Q9H4Y5 [extracellular] + pmet_HMR_2096_REV [mitochondria] → 17beta-estradiol-3,4-quinone [mitochondria] + GSH [mitochondria]. (reversible) (No2), encoded by GSTO2.
- 2.8935e-08 prot_P09211 [extracellular] + pmet_HMR_2096_REV [mitochondria] → 17beta-estradiol-3,4-quinone [mitochondria] + GSH [mitochondria]. (reversible) (No3), encoded by GSTP1.
- 2.8935e-08 prot_Q99735 [extracellular] + pmet_HMR_2096_REV [mitochondria] → 17beta-estradiol-3,4-quinone [mitochondria] + GSH [mitochondria]. (reversible) (No4), encoded by MGST2.
- 2.8935e-08 prot_O43708 [extracellular] + pmet_HMR_2096_REV [mitochondria] → 17beta-estradiol-3,4-quinone [mitochondria] + GSH [mitochondria]. (reversible) (No5), encoded by GSTZ1.
- 2.8935e-08 prot_P0CG30 [extracellular] + pmet_HMR_2096_REV [mitochondria] → 17beta-estradiol-3,4-quinone [mitochondria] + GSH [mitochondria]. (reversible) (No6), encoded by GSTT2B.
- 2.8935e-08 prot_O14880 [extracellular] + pmet_HMR_2096_REV [mitochondria] → 17beta-estradiol-3,4-quinone [mitochondria] + GSH [mitochondria]. (reversible) (No7), encoded by MGST3.
- 2.8935e-08 prot_P78417 [extracellular] + pmet_HMR_2096_REV [mitochondria] → 17beta-estradiol-3,4-quinone [mitochondria] + GSH [mitochondria]. (reversible) (No8), encoded by GSTO1.
- 2.8935e-08 prot_Q03013 [extracellular] + pmet_HMR_2096_REV [mitochondria] → 17beta-estradiol-3,4-quinone [mitochondria] + GSH [mitochondria]. (reversible) (No9), encoded by GSTM4.
- 2.8935e-08 prot_O15217 [extracellular] + pmet_HMR_2096_REV [mitochondria] → 17beta-estradiol-3,4-quinone [mitochondria] + GSH [mitochondria]. (reversible) (No10), encoded by GSTA4.
- 2.8935e-08 prot_Q9Y2Q3 [extracellular] + pmet_HMR_2096_REV [mitochondria] → 17beta-estradiol-3,4-quinone [mitochondria] + GSH [mitochondria]. (reversible) (No11), encoded by GSTK1.
- 2.8935e-08 prot_P28161 [extracellular] + pmet_HMR_2096_REV [mitochondria] → 17beta-estradiol-3,4-quinone [mitochondria] + GSH [mitochondria]. (reversible) (No12), encoded by GSTM2.
- 2.0276e-07 prot_Q9H4Y5 [extracellular] + pmet_HMR_2096 [mitochondria] → 4-hydroxy-17beta-estradiol-2-S-glutathione [mitochondria]. (No2), encoded by GSTO2.
- 2.0276e-07 prot_P09211 [extracellular] + pmet_HMR_2096 [mitochondria] → 4-hydroxy-17beta-estradiol-2-S-glutathione [mitochondria]. (No3), encoded by GSTP1.
- 2.0276e-07 prot_Q99735 [extracellular] + pmet_HMR_2096 [mitochondria] → 4-hydroxy-17beta-estradiol-2-S-glutathione [mitochondria]. (No4), encoded by MGST2.
- 2.0276e-07 prot_O43708 [extracellular] + pmet_HMR_2096 [mitochondria] → 4-hydroxy-17beta-estradiol-2-S-glutathione [mitochondria]. (No5), encoded by GSTZ1.
- 2.0276e-07 prot_P0CG30 [extracellular] + pmet_HMR_2096 [mitochondria] → 4-hydroxy-17beta-estradiol-2-S-glutathione [mitochondria]. (No6), encoded by GSTT2B.
- 2.0276e-07 prot_O14880 [extracellular] + pmet_HMR_2096 [mitochondria] → 4-hydroxy-17beta-estradiol-2-S-glutathione [mitochondria]. (No7), encoded by MGST3.
- 2.0276e-07 prot_P78417 [extracellular] + pmet_HMR_2096 [mitochondria] → 4-hydroxy-17beta-estradiol-2-S-glutathione [mitochondria]. (No8), encoded by GSTO1.

Subsystem: Estrogen metabolism